One subsystem of SRR9220044.asm1 (Gibbons-Lab/2021_microbiome_course_data), a genome-scale metabolic model of an organism or community that the file does not name: 50 reactions and 21 genes.
The model file names no subsystems; reactions are grouped by the subsystem or pathway that their identifiers have in BiGG, VMH, KEGG or MetaCyc, so a group may be only a fragment of its pathway.

- AMP + Inorganic triphosphate ⇌ ADP + Diphosphate in the cytosol. Adenylate kinase (Inorganic triphosphate) (EC 2.7.4.3), encoded by k141_219_23.
- AMP + Inorganic triphosphate ⇌ ADP + Diphosphate in the cytosol. Adenylate kinase (Inorganic triphosphate), encoded by k141_219_23.
- ADPribose + H2O → AMP + Alpha-D-Ribose 5-phosphate + 2 H+ in the cytosol. ADPribose diphosphatase, encoded by k141_62_12.
- 5-amino-1-(5-phospho-D-ribosyl)imidazole + ATP + Bicarbonate → 5-amino-1-(5-phospho-D-ribosyl)imidazole-4-carboxylate + ADP + H+ + Phosphate in the cytosol. NCAIR synthetase and NCAIR mutase, encoded by k141_73_73 and k141_73_74.
- ATP + Pyridoxamine → ADP + Pyridoxamine 5'-phosphate + H+ in the cytosol. ATP pyridoxal 5'-phosphotransferase, encoded by k141_56_137.
- ATP + CO2 + Ammonium → ADP + Carbamoyl phosphate + 2 H+ in the cytosol. Carbamate kinase, encoded by k141_80_35.
- L-Aspartate + Carbamoyl phosphate → N-Carbamoyl-L-aspartate + H+ + Phosphate in the cytosol. Aspartate carbamoyltransferase, encoded by k141_68_11.
- Cytidine + DTTP ⇌ CMP + DTDP + H+ in the cytosol. DTTP cytidine 5'-phosphotransferase, encoded by k141_99_48.
- DTTP + NAD+ ⇌ DTDP + NADP+ + H+ in the cytosol. NAD kinase dTTP, encoded by k141_146_39.
- CMP + H2O + H+ → Ammonium + UMP in the cytosol. CMP deaminase (EC 3.5.4.12), encoded by k141_73_34.
- ATP + Ammonium + UTP → ADP + CTP + 2 H+ + Phosphate in the cytosol. CTP synthase  NH3 (EC 6.3.4.2), encoded by k141_52_9.
- ATP + Cytidine → ADP + CMP + H+ in the cytosol. Cytidine kinase (ATP), encoded by k141_99_48.
- Cytidine + GTP → CMP + GDP + H+ in the cytosol. Cytidine kinase (GTP), encoded by k141_99_48.
- Cytidine + DGTP ⇌ CMP + DGDP + H+ in the cytosol. Cytidylate kinase (dCMP,dGTP), encoded by k141_99_48.
- Cytidine + DATP → CMP + DADP + H+ in the cytosol. DATP cytidine 5'-phosphotransferase, encoded by k141_99_48.
- ATP + Deoxyadenosine → ADP + DAMP + H+ in the cytosol. Deoxyadenosine kinase, encoded by k141_131_5.
- DATP + Uridine → DADP + UMP + H+ in the cytosol. DATP uridine 5'-phosphotransferase, encoded by k141_99_48.
- Cytidine + DCTP → CMP + DCDP + H+ in the cytosol. DCTP cytidine 5'-phosphotransferase, encoded by k141_99_48.
- ATP + Deoxyguanosine → ADP + DGMP + H+ in the cytosol. ATP deoxyguanosine 5'-phosphotransferase, encoded by k141_131_5.
- DGTP + Uridine → DGDP + UMP + H+ in the cytosol. DGTP uridine 5'-phosphotransferase, encoded by k141_99_48.
- (S)-Dihydroorotate + NAD+ → H+ + NADH + Orotate in the cytosol. Dihydoorotic acid dehydrogenase NAD, encoded by k141_68_6 and k141_68_7.
- ATP + Deoxyribose → 2-Deoxy-D-ribose 5-phosphate + ADP + H+ in the cytosol. Deoxyribokinase, encoded by k141_62_32.
- DTTP + Uridine → DTDP + UMP + H+ in the cytosol. DTTP uridine 5'-phosphotransferase, encoded by k141_99_48.
- Cytidine + DUTP → CMP + DUDP + H+ in the cytosol. DUTP cytidine 5'-phosphotransferase, encoded by k141_99_48.
- Deoxyuridine + Phosphate ⇌ 2-Deoxy-D-ribose 1-phosphate + Uracil in the cytosol. Deoxyuridine phosphorylase, encoded by k141_16_14 or k141_16_23.
- Deoxyadenosine + Phosphate ⇌ 2-Deoxy-D-ribose 1-phosphate + Adenine in the cytosol. Purine-nucleoside phosphorylase (Deoxyadenosine), encoded by k141_16_14.
- Deoxyguanosine + Phosphate ⇌ 2-Deoxy-D-ribose 1-phosphate + Guanine in the cytosol. Purine-nucleoside phosphorylase (Deoxyguanosine), encoded by k141_16_14.
- Deoxyinosine + Phosphate ⇌ 2-Deoxy-D-ribose 1-phosphate + Hypoxanthine in the cytosol. Purine-nucleoside phosphorylase (Deoxyinosine), encoded by k141_16_14.
- Inosine + Phosphate ⇌ Hypoxanthine + Alpha-D-Ribose 1-phosphate in the cytosol. Purine-nucleoside phosphorylase (Inosine), encoded by k141_16_14.
- Adenosine + Phosphate ⇌ Adenine + Alpha-D-Ribose 1-phosphate in the cytosol. Purine-nucleoside phosphorylase (Adenosine), encoded by k141_16_14.
- Phosphate + Xanthosine ⇌ Alpha-D-Ribose 1-phosphate + Xanthine in the cytosol. Purine-nucleoside phosphorylase (Xanthosine), encoded by k141_16_14.
- Cytidine + Phosphate ⇌ Cytosine + Alpha-D-Ribose 1-phosphate in the cytosol. Pyrimidine-nucleoside phosphorylase (cytosine), encoded by k141_16_23.
- DUTP + Uridine → DUDP + UMP + H+ in the cytosol. DUTP uridine 5'-phosphotransferase, encoded by k141_99_48.
- ATP + L-Glutamate + TRNA (Glu) → AMP + L-Glutamyl-tRNA(Glu) + Diphosphate in the cytosol. Glutamyl-tRNA synthetase, encoded by k141_104_6.
- 5-Methylcytosine + H2O + H+ → Ammonium + Thymine in the cytosol. 5-Methylcytosine aminohydrolase (EC 3.5.4.1), encoded by k141_130_44.
- DITP(4-) + H2O → DIMP C10H12N4O7P + Diphosphate + H+ in the cytosol. Nucleoside triphosphate pyrophosphorylase (ditp), encoded by k141_103_12.
- H2O + XTP → Diphosphate + Xanthosine 5'-phosphate + H+ in the cytosol. Nucleoside triphosphate pyrophosphorylase (xtp), encoded by k141_103_12.
- DGTP + H2O → DGMP + Diphosphate + H+ in the cytosol. Nucleoside triphosphate pyrophosphorylase (dgtp), encoded by k141_103_12.
- GTP + H2O → GMP + Diphosphate + H+ in the cytosol. Nucleoside triphosphate pyrophosphorylase (gtp), encoded by k141_103_12.
- H2O + UTP → Diphosphate + UMP + H+ in the cytosol. Nucleoside triphosphate pyrophosphorylase (utp), encoded by k141_103_12.
- H2O + ITP → IMP + Diphosphate + H+ in the cytosol. Nucleoside triphosphate pyrophosphorylase (itp), encoded by k141_103_12.
- Guanosine + Phosphate → Guanine + Alpha-D-Ribose 1-phosphate in the cytosol. Purine-nucleoside phosphorylase (Guanosine), encoded by k141_16_14.
- Phosphate + Uridine → Alpha-D-Ribose 1-phosphate + Uracil in the cytosol. Pyrimidine-nucleoside phosphorylase (uracil), encoded by k141_16_23.
- Cytidine + UTP → CMP + UDP + H+ in the cytosol. UTP cytidine 5'-phosphotransferase, encoded by k141_99_48.
- DCTP + Uridine → DCDP + UMP + H+ in the cytosol. DCTP uridine 5'-phosphotransferase, encoded by k141_99_48.
- Uridine + UTP → UDP + UMP + H+ in the cytosol. UTP uridine 5'-phosphotransferase, encoded by k141_99_48.
- ATP + Uridine → ADP + UMP + H+ in the cytosol. Uridine kinase (ATP:Uridine), encoded by k141_99_48.
- GTP + Uridine → GDP + UMP + H+ in the cytosol. Uridine kinase (GTP:Uridine), encoded by k141_99_48.
- ITP + Uridine → IDP + UMP + H+ in the cytosol. Uridine kinase (ITP:Uridine), encoded by k141_99_48.
- Cytidine + ITP → CMP + IDP + H+ in the cytosol. ITP cytidine 5'-phosphotransferase, encoded by k141_56_78.

Genes: k141_219_23, k141_62_12, k141_73_73, k141_73_74, k141_68_11, k141_56_137, k141_80_35, k141_99_48, k141_73_34, k141_52_9, k141_131_5, k141_68_6, k141_68_7, k141_62_32, k141_16_14, k141_16_23, k141_104_6, k141_130_44, k141_146_39, k141_103_12, k141_56_78

Subsystem: Nucleotide Metabolism